trehalose degradation V in an organism or community that the file does not name
Subsystem of L_lactis_3A (DriesClose/Validation-PaRMMoSaHN), a genome-scale metabolic model of an organism or community that the file does not name. It holds 9 reactions and 4 genes.

1. D-Ribose 1,5-phosphomutase, EC 5.4.2.7, 2.7.5.6
   Ribose 1-phosphate <-> ribose-5-phosphate  (cytosol)
   Genes: EABAIN_05320
   MetaNetX MNXR106810

2. ATP:beta-D-glucose 6-phosphotransferase, EC 2.7.1.1, 2.7.1.2
   beta-D-Glucose + ATP -> H+ + ADP + beta-D-Glucose 6-phosphate  (cytosol)
   Genes: EABAIN_11245
   KEGG R01600; MetaNetX MNXR107081

3. alpha-D-glucose 1,6-phosphomutase, EC 5.4.2.2, 2.7.5.1
   Glucose-1-phosphate <-> beta-D-Glucose 6-phosphate  (cytosol)

4. alpha-D-Hexose 1-phosphate 1,6-phosphomutase, EC 5.4.2.2, 2.7.5.1
   alpha-D-Hexose 1-phosphate <-> alpha-D-Hexose 6-phosphate  (cytosol)
   KEGG R03319; MetaNetX MNXR108091

5. alpha,alpha-trehalose:phosphate alpha-D-glucosyltransferase, EC 2.4.1.231
   Phosphate + TRHL -> D-Glucose + Glucose-1-phosphate  (cytosol)
   Genes: EABAIN_02355 or EABAIN_09045

6. ATP:D-glucose 6-phosphotransferase, EC 2.7.1.1, 2.7.1.2
   D-Glucose + ATP -> H+ + ADP + D-glucose-6-phosphate  (cytosol)
   Genes: EABAIN_11245
   KEGG R00299; MetaNetX MNXR100612

7. alpha-D-Glucose 1-phosphate 1,6-phosphomutase, EC 5.4.2.2, 2.7.5.1
   Glucose-1-phosphate <-> D-glucose-6-phosphate  (cytosol)
   KEGG R08639; MetaNetX MNXR102548

8. D-Ribose 1,5-phosphomutase, EC 5.4.2.7, 2.7.5.6
   Ribose 1-phosphate <-> alpha-D-Ribose 5-phosphate  (cytosol)
   Genes: EABAIN_05320

9. ATP:alpha-D-glucose 6-phosphotransferase, EC 2.7.1.1, 2.7.1.2
   ATP + ALPHA-D-GLUCOSE -> H+ + ADP + 6-O-phosphonato-alpha-D-glucopyranose  (cytosol)
   Genes: EABAIN_11245